A KEGG organism pathway
Organism: Pantoea vagans C9-1 (Prokaryotes > Bacteria > Enterobacteria > Pantoea)
Genes are placed on KEGG's reference pathway by orthology. The organism may not use every step.

[Reaction sequence 1]
1. Nitrate => Nitrite. Nitrite + Acceptor + H2O <=> Nitrate + Reduced acceptor (R00798, EC 1.7.99.-). Catalysed by nitrate reductase / nitrite oxidoreductase, alpha subunit: narG (Pvag_2413); nitrate reductase / nitrite oxidoreductase, beta subunit: narH (Pvag_2412); assimilatory nitrate reductase catalytic subunit: nasA (Pvag_1096); nitrate reductase gamma subunit: narI (Pvag_2410). Alternatively: Nitrate + Hydroquinone <=> Nitrite + Quinone + H2O (R09497, EC 1.7.5.1). Catalysed by nitrate reductase / nitrite oxidoreductase, alpha subunit: narG; nitrate reductase / nitrite oxidoreductase, beta subunit: narH; nitrate reductase gamma subunit: narI.
2. Nitrite => Ammonia. Ammonia + 3 NAD+ + 2 H2O <=> Nitrite + 3 NADH + 3 H+ (R00787, EC 1.7.1.15, 1.7.1.4). Catalysed by nitrite reductase [NAD(P)H]: nirb1 (Pvag_1095); nitrite reductase (NADH) large subunit: nirb1 (Pvag_1095), nirb3 (Pvag_2929); nitrite reductase (NADH) small subunit: nirD (Pvag_2930).

The pathway described above: Nitrogen cycle - Pantoea vagans C9-1
KEGG pathway pva01310
Class: Pathway map

[Modules complete in this genome]
  Assimilatory nitrate reduction, nitrate => ammonia (M00531)
  Dissimilatory nitrate reduction, nitrate => ammonia (M00530)
